One subsystem of AGORA 1.03 Aeromonas media WS, a genome-scale metabolic model of Aeromonas media WS: 30 reactions and 19 genes.

1. 3-deoxy-D-manno-octulosonic-acid 8-phosphate synthease, reversible
   D-Arabinose 5-phosphate + H2O + Phosphoenolpyruvate <-> 3-Deoxy-D-manno-octulosonate 8-phosphate + phosphate  (cytosol)
   Genes: g.239700.CDS.4086

2. 3-deoxy-manno-octulosonate-8-phosphatase, EC 3.1.3.45
   H2O + 3-Deoxy-D-manno-octulosonate 8-phosphate -> 3-Deoxy-D-manno-2-octulosonate + phosphate  (cytosol)
   Genes: g.239700.CDS.2331

3. 3-deoxy-manno-octulosonate cytidylyltransferase, EC 2.7.7.38
   CTP + 3-Deoxy-D-manno-2-octulosonate -> CMP-3-deoxy-D-manno-octulosonate + Diphosphate  (cytosol)
   Genes: g.239700.CDS.2641 or g.239700.CDS.23

4. 3-deoxy-D-manno-octulosonic acid transferase
   CMP-3-deoxy-D-manno-octulosonate + KDO-lipid IV(A) <-> CMP + H+ + KDO(2)-lipid IV(A)  (cytosol)
   Genes: unknown gene

5. Endotoxin Synthesis (lauroyl transferase), EC 2.3.1.241
   Dodecanoyl-ACP (n-C12:0ACP) + KDO(2)-lipid IV(A) -> acyl carrier protein + KDO(2)-lipid IV(A) with laurate  (cytosol)
   Genes: g.239700.CDS.1875

6. Endotoxin Synthesis (myristoyl transferase), EC 2.3.1.243
   KDO(2)-lipid IV(A) with laurate + Myristoyl-ACP (n-C14:0ACP) -> acyl carrier protein + KDO(2)-lipid (A)  (cytosol)
   Genes: g.239700.CDS.448 or g.239700.CDS.893

7. heptosyltransferase I (LPS core synthesis), EC 2.4
   ADP-L-glycero-D-manno-heptose + KDO(2)-lipid (A) -> ADP + H+ + heptosyl-kdo2-lipidA  (cytosol)
   Genes: unknown gene

8. heptosyltransferase II (LPS core synthesis), EC 2
   ADP-L-glycero-D-manno-heptose + heptosyl-kdo2-lipidA -> ADP + H+ + heptosyl-heptosyl-kdo2-lipidA  (cytosol)
   Genes: g.239700.CDS.1302 or g.239700.CDS.2545 or g.239700.CDS.1553

9. LPS heptose kinase I (LPS core synthesis)
   ATP + heptosyl-heptosyl-kdo2-lipidA -> ADP + H+ + phospho-heptosyl-heptosyl-kdo2-lipidA  (cytosol)
   Genes: unknown gene

10. heptosyltransferase III (LPS core synthesis)
   ADP-L-glycero-D-manno-heptose + phospho-heptosyl-heptosyl-kdo2-lipidA -> ADP + H+ + heptosyl-phospho-heptosyl-heptosyl-kdo2-lipidA  (cytosol)
   Genes: unknown gene

11. LPS heptose kinase II (LPS core synthesis)
   ATP + heptosyl-phospho-heptosyl-heptosyl-kdo2-lipidA -> ADP + H+ + phospho-heptosyl-phospho-heptosyl-heptosyl-kdo2-lipidA  (cytosol)
   Genes: unknown gene

12. 3-deoxy-D-manno-octulosonic acid transferase III (LPS core biosynthesis)
   CMP-3-deoxy-D-manno-octulosonate + phospho-heptosyl-phospho-heptosyl-heptosyl-kdo2-lipidA -> CMP + H+ + kdo-phospho-heptosyl-phospho-heptosyl-heptosyl-kdo2-lipidA  (cytosol)
   Genes: unknown gene

13. rhamnosyltransferase I (LPS core biosynthesis)
   dTDP-L-rhamnose + kdo-phospho-heptosyl-phospho-heptosyl-heptosyl-kdo2-lipidA -> dTDP + H+ + inner core oligosaccharide lipid A (E coli)  (cytosol)
   Genes: unknown gene

14. glucosyltransferase I (LPS core synthesis)
   inner core oligosaccharide lipid A (E coli) + UDPglucose -> glucosyl-inner core oligosaccharide lipid A + H+ + UDP  (cytosol)
   Genes: unknown gene

15. galactosyltransferase I (LPS core synthesis)
   glucosyl-inner core oligosaccharide lipid A + UDPglucose -> galactosyl-glucosyl-inner core oligosaccharide lipid A + H+ + UDP  (cytosol)
   Genes: unknown gene

16. glucosyltransferase II (LPS core synthesis)
   galactosyl-glucosyl-inner core oligosaccharide lipid A + UDPglucose -> glucosyl-galactosyl-glucosyl-inner core oligosaccharide lipid A + H+ + UDP  (cytosol)
   Genes: unknown gene

17. glucosyltransferase III (LPS core synthesis)
   glucosyl-galactosyl-glucosyl-inner core oligosaccharide lipid A + UDPglucose -> glucosyl-glucosyl-galactosyl-glucosyl-inner core oligosaccharide lipid A + H+ + UDP  (cytosol)
   Genes: unknown gene

18. heptosyltransferase IV (LPS core synthesis), EC 2.4.1.56
   ADP-L-glycero-D-manno-heptose + glucosyl-glucosyl-galactosyl-glucosyl-inner core oligosaccharide lipid A -> ADP + core oligosaccharide lipid A + H+  (cytosol)
   Genes: unknown gene

19. 3-deoxy-D-manno-octulosonic acid transferase, EC 2.4.99.12
   CMP-3-deoxy-D-manno-octulosonate + 2,3,23-Tetrakis(beta-hydroxymyristoyl)-D-glucosaminyl-1,6-beta-D-glucosamine 1,4-bisphosphate -> CMP + H+ + KDO-lipid IV(A)  (cytosol)
   Genes: unknown gene

20. sedoheptulose 7-phosphate isomerase (reversible)
   Sedoheptulose 7-phosphate <-> D-Glycero-D-manno-heptose 7-phosphate  (cytosol)
   Genes: unknown gene

21. D-glycero-D-manno-heptose 7-phosphate kinase
   ATP + D-Glycero-D-manno-heptose 7-phosphate -> ADP + D-Glycero-D-manno-heptose 1,7-bisphosphate + H+  (cytosol)
   Genes: unknown gene

22. D-glycero-D-manno-heptose 1,7-bisphosphate phosphatase
   D-Glycero-D-manno-heptose 1,7-bisphosphate + H2O -> D-Glycero-D-manno-heptose 1-phosphate + phosphate  (cytosol)
   Genes: g.239700.CDS.3958

23. D-glycero-D-manno-hepose 1-phosphate adenyltransferase, EC 2.7.7.70
   ATP + D-Glycero-D-manno-heptose 1-phosphate + H+ -> ADP-D-glycero-D-manno-heptose + Diphosphate  (cytosol)
   Genes: unknown gene

24. ADP-D-glycero-D-manno-heptose epimerase, EC 5.1.3.20
   ADP-D-glycero-D-manno-heptose -> ADP-L-glycero-D-manno-heptose  (cytosol)
   Genes: g.239700.CDS.3323

25. dTDP-4-dehydrorhamnose reductase, reversible
   dTDP-4-dehydro-6-deoxy-L-mannose(2-) + H+ + NADPH <-> dTDP-L-rhamnose + NADP+  (cytosol)
   Genes: (g.239700.CDS.3596 or g.239700.CDS.3081) or (g.239700.CDS.3081 or g.239700.CDS.3596)

26. UDP-3-O-acetylglucosamine deacetylase, EC 3.5.1.108
   H2O + UDP-3-O-(3-hydroxytetradecanoyl)-N-acetylglucosamine -> acetate + UDP-3-O-(3-hydroxytetradecanoyl)-D-glucosamine  (cytosol)
   Genes: g.239700.CDS.1939

27. UDP-3-O-(3-hydroxymyristoyl)glucosamine acyltransferase, EC 2.3.1.191
   (R)-3-Hydroxytetradecanoyl-[acyl-carrier protein] + UDP-3-O-(3-hydroxytetradecanoyl)-D-glucosamine -> acyl carrier protein + H+ + UDP-2,3-bis(3-hydroxytetradecanoyl)glucosamine  (cytosol)
   Genes: g.239700.CDS.840

28. Lipid A disaccaride synthase, EC 2.4.1.182
   2,3-Bis(3-hydroxytetradecanoyl)-beta-D-glucosaminyl 1-phosphate + UDP-2,3-bis(3-hydroxytetradecanoyl)glucosamine -> H+ + Lipid A Disaccharide + UDP  (cytosol)
   Genes: g.239700.CDS.163

29. Tetraacyldisaccharide 4kinase, EC 2.7.1.130
   ATP + Lipid A Disaccharide -> ADP + H+ + 2,3,23-Tetrakis(beta-hydroxymyristoyl)-D-glucosaminyl-1,6-beta-D-glucosamine 1,4-bisphosphate  (cytosol)
   Genes: g.239700.CDS.2080

30. UDP-sugar hydrolase, EC 3.6.1.54
   H2O + UDP-2,3-bis(3-hydroxytetradecanoyl)glucosamine -> 2 H+ + 2,3-Bis(3-hydroxytetradecanoyl)-beta-D-glucosaminyl 1-phosphate + UMP  (cytosol)
   Genes: g.239700.CDS.4156

Subsystem: Lipopolysaccharide biosynthesis